# Nucleotide metabolism - Halomonas litopenaei
KEGG pathway hlb01232
Organism: Halomonas litopenaei (Prokaryotes > Bacteria > other Gammaproteobacteria > Halomonas)
Projected from a reference pathway through KEGG orthologs, so not all of it need apply to this organism.
Only part of this genome's gene assignments is listed here.
Class: Pathway map

Adenine ribonucleotide biosynthesis, IMP => ADP,ATP (module M00049, complete in this genome)
1) IMP => N6-(1,2-Dicarboxyethyl)-AMP. Reaction R01135.
2) N6-(1,2-Dicarboxyethyl)-AMP => AMP. N6-(1,2-Dicarboxyethyl)-AMP <=> Fumarate + AMP (R01083, EC 4.3.2.2). Catalysed by adenylosuccinate lyase: purB (ACS8MR_14260).
3) AMP <=> ADP. Reaction R00127 or R00333.
4) ADP <=> ATP. ATP + NDP <=> ADP + Nucleoside triphosphate (R00331, EC 2.7.4.6). Catalysed by nucleoside-diphosphate kinase: ndk (ACS8MR_02765).

Deoxyribonucleotide biosynthesis, ADP/GDP/CDP/UDP => dATP/dGTP/dCTP/dUTP (module M00053, partly present)
1) ADP => dADP. Reaction R02017.
2) dADP <=> dATP. ATP + dADP <=> ADP + dATP (R01137, EC 2.7.4.6). Catalysed by nucleoside-diphosphate kinase: ndk.
3) New starting compound: GDP => dGDP. Reaction R02019.
4) dGDP <=> dGTP. ATP + dGDP <=> ADP + dGTP (R01857, EC 2.7.4.6). Catalysed by nucleoside-diphosphate kinase: ndk.
5) New starting compound: CDP => dCDP. Reaction R02024.
6) dCDP <=> dCTP. ATP + dCDP <=> ADP + dCTP (R02326, EC 2.7.4.6). Catalysed by nucleoside-diphosphate kinase: ndk.
7) New starting compound: UDP <=> dUDP. Reaction R02018.
8) dUDP <=> dUTP. ATP + dUDP <=> ADP + dUTP (R02331, EC 2.7.4.6). Catalysed by nucleoside-diphosphate kinase: ndk.

Pyrimidine deoxyribonucleotide biosynthesis, UDP => dTTP (module M00938, partly present)
1) UDP <=> dUDP. Reaction R02018.
2) dUDP <=> dUTP. Reaction R02331 (ndk), as in step 8 of module M00053.
3) dUTP => dUMP. dUTP + H2O <=> dUMP + Diphosphate (R02100, EC 3.6.1.23). Catalysed by dUTP diphosphatase: dut (ACS8MR_17715).
4) dUMP => dTMP. Reaction R02101 or R06613.
5) dTMP => dTDP. ATP + dTMP <=> ADP + dTDP (R02094, EC 2.7.4.9). Catalysed by dTMP kinase: tmk (ACS8MR_08055).
6) dTDP <=> dTTP. ATP + dTDP <=> ADP + dTTP (R02093, EC 2.7.4.6). Catalysed by nucleoside-diphosphate kinase: ndk.

Guanine ribonucleotide biosynthesis, IMP => GDP,GTP (module M00050, partly present)
1) IMP => Xanthosine 5'-phosphate. Reaction R01130.
2) Xanthosine 5'-phosphate => GMP. ATP + Xanthosine 5'-phosphate + Ammonia <=> AMP + Diphosphate + GMP (R01230, EC 6.3.5.2). Catalysed by GMP synthase (glutamine-hydrolysing): guaA (ACS8MR_16990). Alternatively: ATP + Xanthosine 5'-phosphate + L-Glutamine + H2O <=> AMP + Diphosphate + GMP + L-Glutamate (R01231, EC 6.3.5.2). Catalysed by GMP synthase (glutamine-hydrolysing): guaA.
3) GMP <=> GDP. Reaction R00332.
4) GDP <=> GTP. ATP + GDP <=> ADP + GTP (R00330, EC 2.7.4.6). Catalysed by nucleoside-diphosphate kinase: ndk.

Pyrimidine ribonucleotide biosynthesis, UMP => UDP/UTP,CDP/CTP (module M00052, partly present)
1) UMP <=> UDP. ATP + UMP <=> ADP + UDP (R00158, EC 2.7.4.22). Catalysed by uridylate kinase: pyrH (ACS8MR_17580).
2) UDP <=> UTP. ATP + UDP <=> ADP + UTP (R00156, EC 2.7.4.6). Catalysed by nucleoside-diphosphate kinase: ndk.
3) UTP => CTP. Reaction R00571 or R00573.
4) CTP <=> CDP. ATP + CDP <=> ADP + CTP (R00570, EC 2.7.4.6). Catalysed by nucleoside-diphosphate kinase: ndk.

Further reactions
IMP => Inosine. IMP + H2O <=> Inosine + Orthophosphate (R01126, EC 3.1.3.5, 3.1.3.-). Catalysed by 5'/3'-nucleotidase: surE (ACS8MR_04240); GMP/IMP 5'-nucleotidase: yrfG (ACS8MR_04425).
AMP => Adenosine. AMP + H2O <=> Adenosine + Orthophosphate (R00183, EC 3.1.3.5). Catalysed by 5'/3'-nucleotidase: surE.
GMP => Guanosine. GMP + H2O <=> Guanosine + Orthophosphate (R01227, EC 3.1.3.5, 3.1.3.-). Catalysed by 5'/3'-nucleotidase: surE; GMP/IMP 5'-nucleotidase: yrfG.
dGMP => Deoxyguanosine. dGMP + H2O <=> Deoxyguanosine + Orthophosphate (R01968, EC 3.1.3.5). Catalysed by 5'/3'-nucleotidase: surE.
Guanine => GMP. GMP + Diphosphate <=> Guanine + 5-Phospho-alpha-D-ribose 1-diphosphate (R01229, EC 2.4.2.22). Catalysed by xanthine phosphoribosyltransferase: gpt (ACS8MR_11690).
Uracil => UMP. UMP + Diphosphate <=> Uracil + 5-Phospho-alpha-D-ribose 1-diphosphate (R00966, EC 2.4.2.9). Catalysed by uracil phosphoribosyltransferase: upp (ACS8MR_11680).
UMP => Uridine. UMP + H2O <=> Uridine + Orthophosphate (R00963, EC 3.1.3.5). Catalysed by 5'/3'-nucleotidase: surE.
CMP => Cytidine. CMP + H2O <=> Cytidine + Orthophosphate (R00511, EC 3.1.3.5). Catalysed by 5'/3'-nucleotidase: surE.
dUMP => dUDP. ATP + dUMP <=> ADP + dUDP (R02098, EC 2.7.4.9). Catalysed by dTMP kinase: tmk.
dUMP => Deoxyuridine. dUMP + H2O <=> Deoxyuridine + Orthophosphate (R02102, EC 3.1.3.5). Catalysed by 5'/3'-nucleotidase: surE.
dCMP => Deoxycytidine. dCMP + H2O <=> Deoxycytidine + Orthophosphate (R01664, EC 3.1.3.5). Catalysed by 5'/3'-nucleotidase: surE.
dCTP => dUTP. dCTP + H2O <=> dUTP + Ammonia (R02325, EC 3.5.4.13). Catalysed by dCTP deaminase: dcd (ACS8MR_11805).
dTMP => Thymidine. dTMP + H2O <=> Thymidine + Orthophosphate (R01569, EC 3.1.3.5). Catalysed by 5'/3'-nucleotidase: surE.
dTTP => dTMP. dTTP + H2O <=> dTMP + Diphosphate (R11323, EC 3.6.1.9). Catalysed by nucleoside triphosphate diphosphatase: mazG (ACS8MR_08255).
Xanthine => Xanthosine 5'-phosphate. Xanthosine 5'-phosphate + Diphosphate <=> Xanthine + 5-Phospho-alpha-D-ribose 1-diphosphate (R02142, EC 2.4.2.22). Catalysed by xanthine phosphoribosyltransferase: gpt.
Xanthosine 5'-phosphate => Xanthosine. Xanthosine 5'-phosphate + H2O <=> Xanthosine + Orthophosphate (R02719, EC 3.1.3.5). Catalysed by 5'/3'-nucleotidase: surE.
ATP => AMP. ATP + H2O <=> AMP + Diphosphate (R00087, EC 3.6.1.9). Catalysed by nucleoside triphosphate diphosphatase: mazG.
GTP => GMP. GTP + H2O <=> GMP + Diphosphate (R00426, EC 3.6.1.9). Catalysed by nucleoside triphosphate diphosphatase: mazG.
UTP => UMP. UTP + H2O <=> UMP + Diphosphate (R00662, EC 3.6.1.9). Catalysed by nucleoside triphosphate diphosphatase: mazG.
CTP => CMP. CTP + H2O <=> CMP + Diphosphate (R00515, EC 3.6.1.9). Catalysed by nucleoside triphosphate diphosphatase: mazG.
dIDP <=> dITP. ATP + dIDP <=> ADP + dITP (R03530, EC 2.7.4.6). Catalysed by nucleoside-diphosphate kinase: ndk.
2'-Deoxyinosine 5'-phosphate => Deoxyinosine. 2'-Deoxyinosine 5'-phosphate + H2O <=> Deoxyinosine + Orthophosphate (R12958, EC 3.1.3.5). Catalysed by 5'/3'-nucleotidase: surE.
IDP <=> ITP. ATP + IDP <=> ADP + ITP (R00722, EC 2.7.4.6). Catalysed by nucleoside-diphosphate kinase: ndk.
dAMP => Deoxyadenosine. dAMP + H2O <=> Deoxyadenosine + Orthophosphate (R02088, EC 3.1.3.5). Catalysed by 5'/3'-nucleotidase: surE.

Modules complete in this genome
Adenine ribonucleotide biosynthesis, IMP => ADP,ATP (M00049)
